Cardiolipin Biosynthesis CL(20:4(5Z,8Z,11Z,14Z)/18:4(6Z,9Z,12Z,15Z)/18:4(6Z,9Z,12Z,15Z)/18:0) (SMP0707563)

Organism: Rattus norvegicus
Category: Metabolite Pathway / Metabolic

Summary:
Cardiolipin (CL) is an important component of the inner mitochondrial membrane where it constitutes about 20% of the total lipid composition. It is essential for the optimal function of numerous enzymes that are involved in mitochondrial energy metabolism (Wikipedia). Cardiolipin biosynthesis occurs mainly in the mitochondria, but there also exists an alternative synthesis route for CDP-diacylglycerol that takes place in the endoplasmic reticulum. This second route may supplement this pathway. All membrane-localized enzymes are coloured dark green in the image. First, dihydroxyacetone phosphate (or glycerone phosphate) from glycolysis is used by the cytosolic enzyme glycerol-3-phosphate dehydrogenase [NAD(+)] to synthesize sn-glycerol 3-phosphate. Second, the mitochondrial outer membrane enzyme glycerol-3-phosphate acyltransferase esterifies an acyl-group to the sn-1 position of sn-glycerol 3-phosphate to form 1-acyl-sn-glycerol 3-phosphate (lysophosphatidic acid or LPA). Third, the enzyme 1-acyl-sn-glycerol-3-phosphate acyltransferase converts LPA into phosphatidic acid (PA or 1,2-diacyl-sn-glycerol 3-phosphate) by esterifying an acyl-group to the sn-2 position of the glycerol backbone. PA is then transferred to the inner mitochondrial membrane to continue cardiolipin synthesis. Fourth, magnesium-dependent phosphatidate cytidylyltransferase catalyzes the conversion of PA into CDP-diacylglycerol. Fifth, CDP-diacylglycerol--glycerol-3-phosphate 3-phosphatidyltransferase synthesizes phosphatidylglycerophosphate (PGP). Sixth, phosphatidylglycerophosphatase and protein-tyrosine phosphatase dephosphorylates PGP to form phosphatidylglycerol (PG). Last, cardiolipin synthase catalyzes the synthesis of cardiolipin by transferring a phosphatidyl group from a second CDP-diacylglycerol to PG. It requires a divalent metal cation cofactor.

References:
PMID 15057822, PMID 22673903, PMID 15489334, PMID 15632090